(iAF692.split)-(conset1)-(minset1)-(8.0) (SystemsBioinformatics/cbmpy): genome-scale metabolic model of an organism or community that the file does not name
File (iAF692.split)-(conset1)-(minset1)-(8.0).xml in the GitHub repository SystemsBioinformatics/cbmpy.
Model "iAF692" (cbmpy_fbc_model) generated with CBMPy (0.7.6.457) on Tue, 30 Aug 2016 13:15:51.

The model has 760 reactions, 628 metabolites and 692 genes. Metabolites by compartment: cytosol 558, extracellular space 70.
The model file names no subsystems; reactions are grouped by the subsystem or pathway that their identifiers have in BiGG, VMH, KEGG or MetaCyc, so a group may be only a fragment of its pathway.

Subsystems (reactions, genes):
- Exchange and demand reactions: 138, 0
- Transport: 58, 83
- Cofactor and Prosthetic Group Biosynthesis: 54, 51
- Nucleotide Salvage Pathway: 43, 22
- Vitamins & Cofactor Biosynthesis: 36, 19
- Lipid & Cell Wall Metabolism: 28, 18
- Tyrosine, Tryptophan, and Phenylalanine Metabolism: 27, 29
- Transport, extracellular: 24, 12
- Purine and Pyrimidine Biosynthesis: 22, 28
- Methanogenesis: 20, 110
- Arginine and proline metabolism: 20, 26
- tRNA charging: 18, 25
- Coenzyme B Biosynthesis: 18, 5
- Cell Envelope Biosynthesis: 18, 24
- Glycolysis / Gluconeogenesis: 17, 28
- Alternate Carbon Metabolism: 16, 23
- Tetrahydramethanopterin Biosynthesis: 16, 4
- Valine, leucine, and isoleucine metabolism: 14, 17
- Central Metabolism: 12, 16
- Reactions with no subsystem: 11, 19
- Histidine metabolism: 11, 12
- Threonine and Lysine Metabolism: 10, 9
- Nucleotide Metabolism: 9, 6
- Vitamins and Cofactor Biosynthesis: 8, 11
- Methionine Metabolism: 7, 9
- Cysteine Metabolism: 6, 6
- Coenzyme M Biosynthesis: 6, 2
- Citric Acid Cycle: 6, 10
- Alanine and Aspartate Metabolism: 5, 5
- Glutamate metabolism: 5, 15
- Glycine and Serine Metabolism: 5, 8
- Folate Metabolism: 5, 3
- Pentose phosphate pathway: 5, 1
- Oxidative Phosphorylation: 4, 20
- Amino Acid Metabolism: 4, 4
- Sterol Biosynthesis: 3, 1
- Riboflavin metabolism: 3, 3
- Biomass and maintenance functions: 3, 1
- Pyruvate metabolism: 3, 3
- ROS Detoxification: 2, 3
- Porphyrin and chlorophyll metabolism: 2, 3
- Anaplerotic Reactions: 2, 3
- Pyrimidine metabolism: 2, 2
- Pyrimidine catabolism: 2, 5
- Tetrahydrobiopterin: 1, 2
- Respiration: 1, 1
- Propanoate metabolism: 1, 1
- Nicotinate and nicotinamide metabolism: 1, 1
- Nitrogen metabolism: 1, 2
- Fructose and mannose metabolism: 1, 3
- Purine metabolism: 1, 1
- TCA cycle: 1, 2
- Methane metabolism: 1, 2
- Secondary transporters: 1, 2
- NAD Metabolism: 1, 2
- Cholesterol metabolism: 1, 4
- Tryptophan metabolism: 1, 3
- Thiamine metabolism: 1, 2
- Redox Metabolism: 1, 2
- Butanoate metabolism: 1, 1
- Alternate Carbon: 1, 1
- Biotin metabolism: 1, 1
- Galactose metabolism: 1, 1
- tRNA Metabolism: 1, 1
- Vitamin B12 metabolism: 1, 1
- Membrane Lipid Metabolism: 1, 1
- Cofactor and Prosthetic Group Biosynthesis, Porphyrin and Chlorophyll Metabolism: 1, 4
- Pyruvate Met: 1, 1
- Nucleotides: 1, 1
- Inositol phosphate metabolism: 1, 1
- Glutathione metabolism: 1, 1
- Glycine, serine, alanine, and threonine metabolism: 1, 1
- Photorespiration/Glyoxylate Degredation: 1, 0
- Aminosugar metabolism: 1, 2
- Carbohydrate Metabolism: 1, 2
- beta-Alanine metabolism: 1, 1

Biomass reaction Mb biomass 30: 0.002698 2-O-(3'-hydroxy)phytanyl-3-O-phytanyl-sn-glycero-l-phosphoethanolamine + 0.01012 2-O-(3'-hydroxy)phytanyl-3-O-phytanyl-sn-glycerol-1-phospho-3'-sn-glycerol + 0.01349 2-O-(3'-hydroxyl)phytanyl-3-O-phytanyl-sn-glycero-1-phospho-myo-inositol + 0.01147 2-O-(3'-hydroxy)phytanyl-3-O-phytanyl-sn-glycero-l-phosphoserine + 5e-05 Acetyl-CoA + 0.00474 Adenosylcobalamin-HBI + 0.5621 L-Alanine + 0.001 AMP + 0.3237 L-Arginine + 0.2638 L-Asparagine + 0.2638 L-Aspartate + 30.1846 ATP + 6e-06 Coenzyme A + 0.0005 Coenzyme b + 0.02056 Coenzyme m + 0.1379 CTP + 0.1002 L-Cysteine + 0.03312 DATP + 0.02153 DCTP + 0.02153 DGTP + 0.000674 2,3-O-phytanyl-sn-glycero-1-phosphoethanolamine + 0.000674 2,3-di-O-phytanyl-sn-glycerol-1-phospho-3'-sn-glycerol + 0.002698 2,3-O-phytanyl-sn-glycero-1-phospho-myo-inositol + 0.001349 2,3-O-phytanyl-sn-glycero-1-phosphoserine + 0.03312 DTTP + 5e-06 Coenzyme F390 (adenosine) + 5e-06 Coenzyme F390 (guanosine) + 4.3e-05 Coenzyme ferredoxin 420-2 (oxidized) + 2.6e-05 Coenzyme ferredoxin 420-3 + 0.000374 Coenzyme ferredoxin 420-4 + 0.000299 Coenzyme ferredoxin 420-5 + 1.1e-05 Coenzyme ferredoxin 420-6 + 1e-06 Coenzyme ferredoxin 420-7 + 0.002 Coenzyme F430 + 0.01619 Glucosaminyl archaetidyl-myo-inositol + 0.288 L-Glutamine + 0.288 L-Glutamate + 0.6704 Glycine + 0.01543 Glycogen + 0.2222 GTP + 30 H2O + 0.02362 Tetrahydrosarcinapterin + 0.1037 L-Histidine + 0.0047 Sym-Homospermidine + 0.3179 L-Isoleucine + 0.493 L-Leucine + 0.3755 L-Lysine + 0.1682 L-Methionine + 0.00215 Nicotinamide adenine dinucleotide + 5e-05 Nicotinamide adenine dinucleotide - reduced + 0.00013 Nicotinamide adenine dinucleotide phosphate + 0.0004 Nicotinamide adenine dinucleotide phosphate - reduced + 0.2027 L-Phenylalanine + 0.2419 L-Proline + 0.0262 Putrescine + 0.2361 L-Serine + 3e-06 Succinyl-CoA + 6.1e-05 5,6,7,8-Tetrahydrofolate + 0.2776 L-Threonine + 0.0622 L-Tryptophan + 0.1509 L-Tyrosine + 0.1489 UTP + 0.4631 L-Valine => 29.998 ADP + 29.9976 H+ + 30 Phosphate + 0.799 Diphosphate